# beta-Alanine metabolism - Capnocytophaga sp. FDAARGOS_737
KEGG pathway capf00410
Organism: Capnocytophaga sp. FDAARGOS_737 (Prokaryotes > Bacteria > Bacteroidota > Capnocytophaga)
The steps and any description are KEGG's general ones. This genome's genes are matched to them by orthology.
Only part of this genome's gene assignments is listed here.
Class: Metabolism > Metabolism of other amino acids

Reactions
beta-Alanine => Pantothenate. ATP + (R)-Pantoate + beta-Alanine <=> AMP + Diphosphate + Pantothenate (R02473, EC 6.3.2.1). Catalysed by pantoate--beta-alanine ligase: FOC45_02805.
L-Aspartate => beta-Alanine. L-Aspartate <=> beta-Alanine + CO2 (R00489, EC 4.1.1.11). Catalysed by aspartate 1-decarboxylase: FOC45_07235.
